Staphylococcus aureus subsp. aureus N315 SEED model (ModelSEED/ProjectNotebooks): Amino sugar and nucleotide sugar metabolism
Organism: Staphylococcus aureus subsp. aureus N315
7 reactions and 7 genes.
The model file names no subsystems; reactions are grouped by the subsystem or pathway that their identifiers have in BiGG, VMH, KEGG or MetaCyc, so a group may be only a fragment of its pathway.

1. N-Acetylneuraminate pyruvate-lyase, EC 4.1.3.3
   Neu5Ac => Pyruvate + N-Acetyl-D-mannosamine  (cytosol)
   Genes: peg.311

2. ATP:N-acyl-D-mannosamine 6-phosphotransferase, EC 2.7.1.60
   ATP + N-Acetyl-D-mannosamine => ADP + N-Acetylmannosamine 6-phosphate  (cytosol)
   Genes: peg.731

3. N-Acetyl-D-glucosamine 6-phosphate 2-epimerase, EC 5.1.3.9
   N-Acetyl-D-glucosamine 6-phosphate <=> N-Acetylmannosamine 6-phosphate  (cytosol)
   Genes: peg.314

4. N-Acetyl-D-glucosamine-6-phosphate amidohydrolase, EC 3.5.1.25
   H2O + N-Acetyl-D-glucosamine 6-phosphate <=> Acetate + D-Glucosamine phosphate  (cytosol)
   Genes: peg.672

5. D-Glucosamine-6-phosphate ketol-isomerase(deaminating), EC 3.5.99.6
   H2O + D-Glucosamine phosphate => NH3 + D-fructose-6-phosphate  (cytosol)
   Genes: peg.541

6. D-Glucosamine 1-phosphate 1,6-phosphomutase, EC 5.4.2.10
   D-Glucosamine1-phosphate <=> D-Glucosamine phosphate  (cytosol)
   Genes: peg.2037

7. Acetyl-CoA:D-glucosamine-1-phosphate N-acetyltransferase, EC 2.3.1.157
   Acetyl-CoA + D-Glucosamine1-phosphate => CoA + H+ + N-Acetyl-D-glucosamine1-phosphate  (cytosol)
   Genes: peg.470

Genes: peg.311, peg.672, peg.314, peg.731, peg.470, peg.541, peg.2037